azospira_genomic (mishakula-group/community_sampling): tRNA charging
Organism: an organism or community that the file does not name
32 reactions and 33 genes.
The model file names no subsystems; reactions are grouped by the subsystem or pathway that their identifiers have in BiGG, VMH, KEGG or MetaCyc, so a group may be only a fragment of its pathway.

1. L-Tyrosine:tRNA(Tyr) ligase (AMP-forming) (oryzae_TYRTRS_oryzae_c), EC 6.1.1.1
   ATP0 [oryzae_c] + L-Tyrosine0 [oryzae_c] + tRNA(Tyr)0 [oryzae_c] + 0.01 oryzae_TYRTRS_oryzae_c upper bound [fraction_reaction] <-> PPi0 [oryzae_c] + H+0 [oryzae_c] + AMP0 [oryzae_c] + L-Tyrosyl-tRNA(Tyr)0 [oryzae_c] + 0.01 oryzae_TYRTRS_oryzae_c lower bound [fraction_reaction]
   Genes: oryzae_NC_016616_1_253087_251816
   KEGG R02918; MetaNetX MNXR105001

2. L-Alanine:tRNA(Ala) ligase (AMP-forming) (oryzae_rxn06300_oryzae_c0_oryzae_c), EC 6.1.1.7
   ATP0 [oryzae_c] + L-Alanine0 [oryzae_c] + tRNA(Ala)0 [oryzae_c] + 0.01 oryzae_rxn06300_oryzae_c0_oryzae_c upper bound [fraction_reaction] <-> PPi0 [oryzae_c] + H+0 [oryzae_c] + AMP0 [oryzae_c] + L-Alanyl-tRNA0 [oryzae_c] + 0.01 oryzae_rxn06300_oryzae_c0_oryzae_c lower bound [fraction_reaction]
   Genes: oryzae_NC_016616_1_3606278_3603588
   KEGG R03038; MetaNetX MNXR107903

3. L-Arginine:tRNA(Arg) ligase (AMP-forming) (oryzae_ARGTRS_oryzae_c), EC 6.1.1.19
   ATP0 [oryzae_c] + L-Arginine0 [oryzae_c] + tRNA(Arg)0 [oryzae_c] + 0.01 oryzae_ARGTRS_oryzae_c upper bound [fraction_reaction] <-> PPi0 [oryzae_c] + H+0 [oryzae_c] + AMP0 [oryzae_c] + L-Arginyl-tRNA0 [oryzae_c] + 0.01 oryzae_ARGTRS_oryzae_c lower bound [fraction_reaction]
   Genes: oryzae_NC_016616_1_671862_673601
   KEGG R03646; MetaNetX MNXR95950

4. L-Asparagine:tRNA(Asn) ligase (AMP-forming) (oryzae_ASNTRS_oryzae_c), EC 6.1.1.22
   ATP0 [oryzae_c] + L-Asparagine0 [oryzae_c] + tRNA(Asn)0 [oryzae_c] + 0.01 oryzae_ASNTRS_oryzae_c upper bound [fraction_reaction] <-> PPi0 [oryzae_c] + H+0 [oryzae_c] + AMP0 [oryzae_c] + Asn-tRNA(Asn)0 [oryzae_c] + 0.01 oryzae_ASNTRS_oryzae_c lower bound [fraction_reaction]
   KEGG R03648; MetaNetX MNXR96064

5. L-Cysteine:tRNA(Cys) ligase (AMP-forming) (oryzae_CYSTRS_oryzae_c), EC 6.1.1.16
   ATP0 [oryzae_c] + L-Cysteine0 [oryzae_c] + tRNA(Cys)0 [oryzae_c] + 0.01 oryzae_CYSTRS_oryzae_c upper bound [fraction_reaction] <-> PPi0 [oryzae_c] + H+0 [oryzae_c] + AMP0 [oryzae_c] + L-Cysteinyl-tRNA(Cys)0 [oryzae_c] + 0.01 oryzae_CYSTRS_oryzae_c lower bound [fraction_reaction]
   Genes: oryzae_NC_016616_1_3303482_3302055
   KEGG R03650; MetaNetX MNXR97018

6. L-Glutamine:tRNA(Gln) ligase (AMP-forming) (oryzae_GLNTRS_oryzae_c), EC 6.1.1.18
   ATP0 [oryzae_c] + L-Glutamine0 [oryzae_c] + tRNA(Gln)0 [oryzae_c] + 0.01 oryzae_GLNTRS_oryzae_c upper bound [fraction_reaction] <-> PPi0 [oryzae_c] + H+0 [oryzae_c] + AMP0 [oryzae_c] + Gln-tRNA(Gln)0 [oryzae_c] + 0.01 oryzae_GLNTRS_oryzae_c lower bound [fraction_reaction]
   Genes: oryzae_NC_016616_1_1421463_1419733
   KEGG R03652; MetaNetX MNXR100257

7. L-Histidine:tRNA(His) ligase (AMP-forming) (oryzae_HISTRS_oryzae_c), EC 6.1.1.21
   ATP0 [oryzae_c] + L-Histidine0 [oryzae_c] + tRNA(His)0 [oryzae_c] + 0.01 oryzae_HISTRS_oryzae_c upper bound [fraction_reaction] <-> PPi0 [oryzae_c] + H+0 [oryzae_c] + AMP0 [oryzae_c] + L-Histidyl-tRNA(His)0 [oryzae_c] + 0.01 oryzae_HISTRS_oryzae_c lower bound [fraction_reaction]
   Genes: oryzae_NC_016616_1_3364358_3363120
   KEGG R03655; MetaNetX MNXR100643

8. L-Leucine:tRNA(Leu) ligase (AMP-forming) (oryzae_LEUTRS_oryzae_c), EC 6.1.1.4
   ATP0 [oryzae_c] + L-Leucine0 [oryzae_c] + tRNA(Leu)0 [oryzae_c] + 0.01 oryzae_LEUTRS_oryzae_c upper bound [fraction_reaction] <-> PPi0 [oryzae_c] + H+0 [oryzae_c] + AMP0 [oryzae_c] + L-Leucyl-tRNA0 [oryzae_c] + 0.01 oryzae_LEUTRS_oryzae_c lower bound [fraction_reaction]
   Genes: oryzae_NC_016616_1_1281268_1278662
   KEGG R03657; MetaNetX MNXR101053

9. L-Methionine:tRNAMet ligase (AMP-forming) (oryzae_METTRS_oryzae_c), EC 6.1.1.10
   ATP0 [oryzae_c] + L-Methionine0 [oryzae_c] + tRNA(Met)0 [oryzae_c] + 0.01 oryzae_METTRS_oryzae_c upper bound [fraction_reaction] <-> PPi0 [oryzae_c] + H+0 [oryzae_c] + AMP0 [oryzae_c] + L-Methionyl-tRNA0 [oryzae_c] + 0.01 oryzae_METTRS_oryzae_c lower bound [fraction_reaction]
   Genes: oryzae_NC_016616_1_1309794_1311920
   KEGG R03659; MetaNetX MNXR101488

10. L-Phenylalanine:tRNA(Ala) ligase (AMP-forming) (oryzae_PHETRS_oryzae_c), EC 6.1.1.20
   ATP0 [oryzae_c] + L-Phenylalanine0 [oryzae_c] + tRNA(Phe)0 [oryzae_c] + 0.01 oryzae_PHETRS_oryzae_c upper bound [fraction_reaction] <-> PPi0 [oryzae_c] + H+0 [oryzae_c] + AMP0 [oryzae_c] + L-Phenylalanyl-tRNA(Phe)0 [oryzae_c] + 0.01 oryzae_PHETRS_oryzae_c lower bound [fraction_reaction]
   Genes: oryzae_NC_016616_1_2071655_2072695 and oryzae_NC_016616_1_2072711_2075077
   KEGG R03660; MetaNetX MNXR102634

11. L-proline:tRNA(Pro) ligase (AMP-forming) (oryzae_PROTRS_oryzae_c), EC 6.1.1.15
   ATP0 [oryzae_c] + L-Proline0 [oryzae_c] + tRNA(Pro)0 [oryzae_c] + 0.01 oryzae_PROTRS_oryzae_c upper bound [fraction_reaction] <-> PPi0 [oryzae_c] + 2 H+0 [oryzae_c] + AMP0 [oryzae_c] + L-Prolyl-tRNA(Pro)0 [oryzae_c] + 0.01 oryzae_PROTRS_oryzae_c lower bound [fraction_reaction]
   Genes: oryzae_NC_016616_1_1385381_1383678
   KEGG R03661; MetaNetX MNXR103208

12. L-Serine:tRNA(Ser) ligase (AMP-forming) (oryzae_SERTRS_oryzae_c), EC 6.1.1.11
   ATP0 [oryzae_c] + L-Serine0 [oryzae_c] + tRNA(Ser)0 [oryzae_c] + 0.01 oryzae_SERTRS_oryzae_c upper bound [fraction_reaction] <-> PPi0 [oryzae_c] + 2 H+0 [oryzae_c] + AMP0 [oryzae_c] + L-Seryl-tRNA(Ser)0 [oryzae_c] + 0.01 oryzae_SERTRS_oryzae_c lower bound [fraction_reaction]
   Genes: oryzae_NC_016616_1_1784106_1785371
   KEGG R03662; MetaNetX MNXR104350

13. L-Threonine:tRNA(Thr) ligase (AMP-forming) (oryzae_THRTRS_oryzae_c), EC 6.1.1.3
   ATP0 [oryzae_c] + L-Threonine0 [oryzae_c] + tRNA(Thr)0 [oryzae_c] + 0.01 oryzae_THRTRS_oryzae_c upper bound [fraction_reaction] <-> PPi0 [oryzae_c] + 2 H+0 [oryzae_c] + AMP0 [oryzae_c] + L-Threonyl-tRNA(Thr)0 [oryzae_c] + 0.01 oryzae_THRTRS_oryzae_c lower bound [fraction_reaction]
   Genes: oryzae_NC_016616_1_2068347_2070248
   KEGG R03663; MetaNetX MNXR104848

14. L-Valine:tRNAVal ligase (AMP-forming) (oryzae_VALTLh_oryzae_c), EC 6.1.1.9
   ATP0 [oryzae_c] + L-Valine0 [oryzae_c] + tRNA(Val)0 [oryzae_c] + 0.01 oryzae_VALTLh_oryzae_c upper bound [fraction_reaction] <-> PPi0 [oryzae_c] + H+0 [oryzae_c] + AMP0 [oryzae_c] + L-Valyl-tRNA(Val)0 [oryzae_c] + 0.01 oryzae_VALTLh_oryzae_c lower bound [fraction_reaction]
   Genes: oryzae_NC_016616_1_3804068_3806887
   KEGG R03665; MetaNetX MNXR105186

15. L-Aspartate:tRNA(Asp) ligase (AMP-forming) (oryzae_ASPTRS_oryzae_c), EC 6.1.1.23
   ATP0 [oryzae_c] + L-Aspartate0 [oryzae_c] + tRNA(Asp)0 [oryzae_c] + 0.01 oryzae_ASPTRS_oryzae_c upper bound [fraction_reaction] <-> PPi0 [oryzae_c] + H+0 [oryzae_c] + AMP0 [oryzae_c] + L-Aspartyl-tRNA(Asp)0 [oryzae_c] + 0.01 oryzae_ASPTRS_oryzae_c lower bound [fraction_reaction]
   Genes: oryzae_NC_016616_1_1375379_1373610
   KEGG R05577; MetaNetX MNXR96101

16. Lysyl-tRNA synthetase (oryzae_LYSTRS_oryzae_c), EC 6.1.1.6
   ATP0 [oryzae_c] + L-Lysine0 [oryzae_c] + tRNA(Lys)0 [oryzae_c] + 0.01 oryzae_LYSTRS_oryzae_c upper bound [fraction_reaction] <-> PPi0 [oryzae_c] + H+0 [oryzae_c] + AMP0 [oryzae_c] + L-Lysine-tRNA (Lys)0 [oryzae_c] + 0.01 oryzae_LYSTRS_oryzae_c lower bound [fraction_reaction]
   Genes: oryzae_NC_016616_1_3053972_3055462
   KEGG R03658; MetaNetX MNXR101264

17. L-Aspartate:tRNAAsn ligase (AMP-forming) (oryzae_ASPTRS_Asn_oryzae_c), EC 6.1.1.23
   ATP0 [oryzae_c] + L-Aspartate0 [oryzae_c] + tRNA(Asn)0 [oryzae_c] + 0.01 oryzae_ASPTRS_Asn_oryzae_c upper bound [fraction_reaction] -> PPi0 [oryzae_c] + H+0 [oryzae_c] + AMP0 [oryzae_c] + Asp-tRNA(Asn)0 [oryzae_c]
   Genes: oryzae_NC_016616_1_1375379_1373610
   KEGG R03647; MetaNetX MNXR96102

18. L-glutamate:tRNA(Glu) ligase (AMP-forming) (oryzae_GLUTRS_oryzae_c), EC 6.1.1.17
   ATP0 [oryzae_c] + L-Glutamate0 [oryzae_c] + tRNA-Glu0 [oryzae_c] + 0.01 oryzae_GLUTRS_oryzae_c upper bound [fraction_reaction] -> PPi0 [oryzae_c] + H+0 [oryzae_c] + AMP0 [oryzae_c] + L-Glutamyl-tRNA-Glu0 [oryzae_c]
   Genes: oryzae_NC_016616_1_2961694_2963061
   KEGG R05578; MetaNetX MNXR100295

19. L-Tyrosine:tRNA(Tyr) ligase (AMP-forming) (agri_rxn06280_agri_c0_agri_c), EC 6.1.1.1
   tRNA(Tyr)0 [agri_c] + 0.01 agri_rxn06280_agri_c0_agri_c upper bound [fraction_reaction] + ATP0 [agri_c] + L-Tyrosine0 [agri_c] <-> L-Tyrosyl-tRNA(Tyr)0 [agri_c] + 0.01 agri_rxn06280_agri_c0_agri_c lower bound [fraction_reaction] + PPi0 [agri_c] + H+0 [agri_c] + AMP0 [agri_c]
   Genes: agri_NZ_CP026363_1_4421258_4420005
   KEGG R02918; MetaNetX MNXR105001

20. L-Arginine:tRNA(Arg) ligase (AMP-forming) (agri_rxn06432_agri_c0_agri_c), EC 6.1.1.19
   tRNA(Arg)0 [agri_c] + 0.01 agri_rxn06432_agri_c0_agri_c upper bound [fraction_reaction] + ATP0 [agri_c] + L-Arginine0 [agri_c] <-> L-Arginyl-tRNA0 [agri_c] + 0.01 agri_rxn06432_agri_c0_agri_c lower bound [fraction_reaction] + PPi0 [agri_c] + H+0 [agri_c] + AMP0 [agri_c]
   Genes: agri_NZ_CP026363_1_3677759_3679471
   KEGG R03646; MetaNetX MNXR95950

21. L-Asparagine:tRNA(Asn) ligase (AMP-forming) (agri_rxn06434_agri_c0_agri_c), EC 6.1.1.22
   0.01 agri_rxn06434_agri_c0_agri_c upper bound [fraction_reaction] + ATP0 [agri_c] + L-Asparagine0 [agri_c] + tRNA(Asn)0 [agri_c] <-> Asn-tRNA(Asn)0 [agri_c] + 0.01 agri_rxn06434_agri_c0_agri_c lower bound [fraction_reaction] + PPi0 [agri_c] + H+0 [agri_c] + AMP0 [agri_c]
   Genes: agri_NZ_CP026363_1_3384922_3383636
   KEGG R03648; MetaNetX MNXR96064

22. L-Cysteine:tRNA(Cys) ligase (AMP-forming) (agri_rxn06435_agri_c0_agri_c), EC 6.1.1.16
   tRNA(Cys)0 [agri_c] + 0.01 agri_rxn06435_agri_c0_agri_c upper bound [fraction_reaction] + ATP0 [agri_c] + L-Cysteine0 [agri_c] <-> L-Cysteinyl-tRNA(Cys)0 [agri_c] + 0.01 agri_rxn06435_agri_c0_agri_c lower bound [fraction_reaction] + PPi0 [agri_c] + H+0 [agri_c] + AMP0 [agri_c]
   Genes: agri_NZ_CP026363_1_312902_311505
   KEGG R03650; MetaNetX MNXR97018

23. L-Glutamine:tRNA(Gln) ligase (AMP-forming) (agri_rxn06437_agri_c0_agri_c), EC 6.1.1.18
   tRNA(Gln)0 [agri_c] + 0.01 agri_rxn06437_agri_c0_agri_c upper bound [fraction_reaction] + ATP0 [agri_c] + L-Glutamine0 [agri_c] <-> Gln-tRNA(Gln)0 [agri_c] + 0.01 agri_rxn06437_agri_c0_agri_c lower bound [fraction_reaction] + PPi0 [agri_c] + H+0 [agri_c] + AMP0 [agri_c]
   Genes: agri_NZ_CP026363_1_902405_904030
   KEGG R03652; MetaNetX MNXR100257

24. L-Histidine:tRNA(His) ligase (AMP-forming) (agri_rxn06439_agri_c0_agri_c), EC 6.1.1.21
   tRNA(His)0 [agri_c] + 0.01 agri_rxn06439_agri_c0_agri_c upper bound [fraction_reaction] + ATP0 [agri_c] + L-Histidine0 [agri_c] <-> L-Histidyl-tRNA(His)0 [agri_c] + 0.01 agri_rxn06439_agri_c0_agri_c lower bound [fraction_reaction] + PPi0 [agri_c] + H+0 [agri_c] + AMP0 [agri_c]
   Genes: agri_NZ_CP026363_1_3968824_3967607
   KEGG R03655; MetaNetX MNXR100643

25. L-Leucine:tRNA(Leu) ligase (AMP-forming) (agri_rxn06441_agri_c0_agri_c), EC 6.1.1.4
   tRNA(Leu)0 [agri_c] + 0.01 agri_rxn06441_agri_c0_agri_c upper bound [fraction_reaction] + ATP0 [agri_c] + L-Leucine0 [agri_c] <-> L-Leucyl-tRNA0 [agri_c] + 0.01 agri_rxn06441_agri_c0_agri_c lower bound [fraction_reaction] + PPi0 [agri_c] + H+0 [agri_c] + AMP0 [agri_c]
   Genes: agri_NZ_CP026363_1_3883582_3881168
   KEGG R03657; MetaNetX MNXR101053

26. L-Methionine:tRNAMet ligase (AMP-forming) (agri_rxn06443_agri_c0_agri_c), EC 6.1.1.10
   tRNA(Met)0 [agri_c] + 0.01 agri_rxn06443_agri_c0_agri_c upper bound [fraction_reaction] + ATP0 [agri_c] + L-Methionine0 [agri_c] <-> L-Methionyl-tRNA0 [agri_c] + 0.01 agri_rxn06443_agri_c0_agri_c lower bound [fraction_reaction] + PPi0 [agri_c] + H+0 [agri_c] + AMP0 [agri_c]
   Genes: agri_NZ_CP026363_1_458411_456393
   KEGG R03659; MetaNetX MNXR101488

27. L-Phenylalanine:tRNA(Ala) ligase (AMP-forming) (agri_rxn06444_agri_c0_agri_c), EC 6.1.1.20
   tRNA(Phe)0 [agri_c] + 0.01 agri_rxn06444_agri_c0_agri_c upper bound [fraction_reaction] + ATP0 [agri_c] + L-Phenylalanine0 [agri_c] <-> L-Phenylalanyl-tRNA(Phe)0 [agri_c] + 0.01 agri_rxn06444_agri_c0_agri_c lower bound [fraction_reaction] + PPi0 [agri_c] + H+0 [agri_c] + AMP0 [agri_c]
   Genes: agri_NZ_CP026363_1_4220592_4218175 and agri_NZ_CP026363_1_4221570_4220671
   KEGG R03660; MetaNetX MNXR102634

28. L-proline:tRNA(Pro) ligase (AMP-forming) (agri_rxn06445_agri_c0_agri_c), EC 6.1.1.15
   tRNA(Pro)0 [agri_c] + 0.01 agri_rxn06445_agri_c0_agri_c upper bound [fraction_reaction] + ATP0 [agri_c] + L-Proline0 [agri_c] <-> L-Prolyl-tRNA(Pro)0 [agri_c] + 0.01 agri_rxn06445_agri_c0_agri_c lower bound [fraction_reaction] + PPi0 [agri_c] + 2 H+0 [agri_c] + AMP0 [agri_c]
   Genes: agri_NZ_CP026363_1_2669604_2671307 or agri_NZ_CP026363_1_4833544_4832090
   KEGG R03661; MetaNetX MNXR103208

29. L-Serine:tRNA(Ser) ligase (AMP-forming) (agri_rxn06446_agri_c0_agri_c), EC 6.1.1.11
   tRNA(Ser)0 [agri_c] + 0.01 agri_rxn06446_agri_c0_agri_c upper bound [fraction_reaction] + ATP0 [agri_c] + L-Serine0 [agri_c] <-> L-Seryl-tRNA(Ser)0 [agri_c] + 0.01 agri_rxn06446_agri_c0_agri_c lower bound [fraction_reaction] + PPi0 [agri_c] + 2 H+0 [agri_c] + AMP0 [agri_c]
   Genes: agri_NZ_CP026363_1_512772_511501
   KEGG R03662; MetaNetX MNXR104350

30. L-Threonine:tRNA(Thr) ligase (AMP-forming) (agri_rxn06447_agri_c0_agri_c), EC 6.1.1.3
   tRNA(Thr)0 [agri_c] + 0.01 agri_rxn06447_agri_c0_agri_c upper bound [fraction_reaction] + ATP0 [agri_c] + L-Threonine0 [agri_c] <-> L-Threonyl-tRNA(Thr)0 [agri_c] + 0.01 agri_rxn06447_agri_c0_agri_c lower bound [fraction_reaction] + PPi0 [agri_c] + 2 H+0 [agri_c] + AMP0 [agri_c]
   Genes: agri_NZ_CP026363_1_4266520_4264688
   KEGG R03663; MetaNetX MNXR104848

31. L-Aspartate:tRNA(Asp) ligase (AMP-forming) (agri_rxn06936_agri_c0_agri_c), EC 6.1.1.23
   tRNA(Asp)0 [agri_c] + 0.01 agri_rxn06936_agri_c0_agri_c upper bound [fraction_reaction] + ATP0 [agri_c] + L-Aspartate0 [agri_c] <-> L-Aspartyl-tRNA(Asp)0 [agri_c] + 0.01 agri_rxn06936_agri_c0_agri_c lower bound [fraction_reaction] + PPi0 [agri_c] + H+0 [agri_c] + AMP0 [agri_c]
   Genes: agri_NZ_CP026363_1_3967503_3965767
   KEGG R05577; MetaNetX MNXR96101

32. Lysyl-tRNA synthetase (agri_rxn08857_agri_c0_agri_c), EC 6.1.1.6
   tRNA(Lys)0 [agri_c] + 0.01 agri_rxn08857_agri_c0_agri_c upper bound [fraction_reaction] + ATP0 [agri_c] + L-Lysine0 [agri_c] <-> L-Lysine-tRNA (Lys)0 [agri_c] + 0.01 agri_rxn08857_agri_c0_agri_c lower bound [fraction_reaction] + PPi0 [agri_c] + H+0 [agri_c] + AMP0 [agri_c]
   Genes: agri_NZ_CP026363_1_335975_334515
   KEGG R03658; MetaNetX MNXR101264